Nitrogen metabolism in an organism or community that the file does not name
Subsystem of ZS_bin_17_pep (JianfengLiu1/Biohydrogen_GEMs_iMeta), a genome-scale metabolic model of an organism or community that the file does not name. It holds 3 reactions and 2 genes.
The model file names no subsystems; reactions are grouped by the subsystem or pathway that their identifiers have in BiGG, VMH, KEGG or MetaCyc, so a group may be only a fragment of its pathway.

reaction | equation | compartment | EC | gene rule | PMID
Carbamate kinase | ATP + CO2 + Ammonium <=> ADP + Carbamoyl phosphate + 2 H+ | cytosol | 2.7.2.2 | ZS_bin_17_GM000307 | -
Glutamate dehydrogenase (NAD) | L-Glutamate + H2O + NAD+ <=> 2-Oxoglutarate + 2 H+ + NADH + Ammonia | cytosol | 1.4.1.2, 1.4.1.3, 1.4.1.4 | ZS_bin_17_GM000320 | -
Nitrite Reductase (Menaquinole-8, periplasm) | 2 H+ [periplasm] + 3 Menaquinol 8 [cytosol] + Nitrite [periplasm] => 2 H2O [periplasm] + 3 Menaquinone 8 [cytosol] + Ammonium [periplasm] | several | - | - | -

Genes: ZS_bin_17_GM000307, ZS_bin_17_GM000320